One subsystem of Path2Models BMID000000141954, a genome-scale metabolic model of Salmonella typhimurium (strain 4/74): 24 reactions and 34 genes.
The model assigns no subsystems; reactions are grouped by the KEGG pathway of their KEGG reaction, so a group may be only a fragment of its pathway. Arrows are two-way because the pipeline did not curate directions.

1. R03898, EC 4.2.1.35
   H2O + citraconate(2-) ⇌ D-erythro-3-methylmalate(2-)  (intracellular)
   Genes: STM474_0116 or STM474_0117 or STM474_0345

2. (2R,3S)-3-methylmalate:NAD+ oxidoreductase, EC 1.1.1.85, 1.1.1.n5
   NADH(2-) + CO(2) + 2-oxobutanoate ⇌ D-erythro-3-methylmalate(2-) + NAD(+)  (intracellular)
   Genes: STM474_0118

3. 3-Isopropylmalate:NAD+ oxidoreductase, EC 1.1.1.85
   H(+) + NADH(2-) + (2S)-2-isopropyl-3-oxosuccinate(2-) ⇌ NAD(+) + (2R,3S)-3-isopropylmalate(2-)  (intracellular)
   Genes: STM474_0118

4. 3-Isopropylmalate hydro-lyase, EC 4.2.1.33
   (2R,3S)-3-isopropylmalate(2-) ⇌ 2-isopropylmaleate(2-) + H2O  (intracellular)
   Genes: STM474_0116 or STM474_0117 or STM474_0345

5. 2-Isopropylmalate hydro-lyase, EC 4.2.1.33
   (2S)-2-isopropylmalate(2-) ⇌ 2-isopropylmaleate(2-) + H2O  (intracellular)
   Genes: STM474_0116 or STM474_0117 or STM474_0345 or MetaCyc_GH9O_139_MONOMER or MetaCyc_GH9O_140_MONOMER or MetaCyc_GH9O_3264_MONOMER

6. L-leucine:NAD+ oxidoreductase (deaminating), EC 1.4.1.9
   H(+) + NADH(2-) + NH4(+) + 4-methyl-2-oxopentanoate ⇌ L-leucine zwitterion + H2O + NAD(+)  (intracellular)
   Genes: STM474_4081

7. L-Leucine:2-oxoglutarate aminotransferase, EC 2.6.1.42, 2.6.1.6, 2.6.1.67
   4-methyl-2-oxopentanoate + L-glutamate ⇌ L-leucine zwitterion + 2-oxoglutarate  (intracellular)
   Genes: STM474_4081 or MetaCyc_GH9O_4838_MONOMER

8. L-Valine:2-oxoglutarate aminotransferase, EC 2.6.1.42, 2.6.1.6
   3-methyl-2-oxobutanoate + L-glutamate ⇌ L-valine zwitterion + 2-oxoglutarate  (intracellular)
   Genes: STM474_4081 or STM474_2428 or STM474_3837 or MetaCyc_GH9O_4838_MONOMER

9. L-Isoleucine:2-oxoglutarate aminotransferase, EC 2.6.1.42, 2.6.1.67
   2-oxoglutarate + L-isoleucine zwitterion ⇌ (S)-3-methyl-2-oxovalerate + L-glutamate  (intracellular)
   Genes: STM474_4081 or MetaCyc_GH9O_4838_MONOMER

10. (R)-2,3-Dihydroxy-3-methylpentanoate hydro-lyase, EC 4.2.1.9
   H2O + (S)-3-methyl-2-oxovalerate ⇌ (2R,3R)-2,3-dihydroxy-3-methylpentanoate  (intracellular)
   Genes: STM474_3698 or STM474_4082 or MetaCyc_GH9O_4839_MONOMER

11. (R)-2,3-Dihydroxy-3-methylpentanoate:NADP+ oxidoreductase (isomerizing), EC 1.1.1.86
   H(+) + (R)-3-hydroxy-3-methyl-2-oxopentanoate + NADPH ⇌ (2R,3R)-2,3-dihydroxy-3-methylpentanoate + NADP(+)  (intracellular)
   Genes: STM474_4087

12. (R)-2,3-Dihydroxy-3-methylbutanoate:NADP+ oxidoreductase (isomerizing), EC 1.1.1.86
   H(+) + 3-hydroxy-3-methyl-2-oxobutanoate + NADPH ⇌ NADP(+) + 2,3-dihydroxy-3-methylbutanoate  (intracellular)
   Genes: STM474_4087

13. 2,3-Dihydroxy-3-methylbutanoate hydro-lyase, EC 4.2.1.9
   2,3-dihydroxy-3-methylbutanoate ⇌ H2O + 3-methyl-2-oxobutanoate  (intracellular)
   Genes: STM474_3698 or STM474_4082 or MetaCyc_GH9O_4839_MONOMER

14. acetyl-CoA:3-methyl-2-oxobutanoate C-acetyltransferase (thioester-hydrolysing, carboxymethyl-forming), EC 2.3.3.13, 4.1.3.12
   H2O + acetyl-CoA(4-) + 3-methyl-2-oxobutanoate ⇌ H(+) + CoA + (2S)-2-isopropylmalate(2-)  (intracellular)
   Genes: STM474_0119 or MetaCyc_GH9O_142_MONOMER

15. L-Valine:pyruvate aminotransferase, EC 2.6.1.66
   3-methyl-2-oxobutanoate + L-alanine zwitterion ⇌ L-valine zwitterion + pyruvate  (intracellular)
   Genes: STM474_2428 or STM474_3837 or STM474_4081 or MetaCyc_GH9O_4544_MONOMER

16. pyruvate:2-oxobutanoate acetaldehydetransferase (decarboxylating), EC 2.2.1.6, 4.1.3.18
   H(+) + 2-oxobutanoate + pyruvate ⇌ (S)-2-hydroxy-2-ethyl-3-oxobutanoate + CO(2)  (intracellular)
   Genes: STM474_0122 or STM474_0123 or STM474_3969 or STM474_3970 or STM474_4079 or STM474_4080 or MetaCyc_GH9O_146_MONOMER or MetaCyc_GH9O_147_MONOMER or MetaCyc_GH9O_4707_MONOMER or MetaCyc_GH9O_4708_MONOMER or MetaCyc_GH9O_4836_MONOMER or MetaCyc_GH9O_4837_MONOMER

17. (S)-2-Aceto-2-hydroxybutanoate:NADP+ oxidoreductase (isomerizing), EC 1.1.1.86, 5.4.99.3
   (S)-2-hydroxy-2-ethyl-3-oxobutanoate ⇌ (R)-3-hydroxy-3-methyl-2-oxopentanoate  (intracellular)
   Genes: STM474_4087

18. pyruvate:pyruvate acetaldehydetransferase (decarboxylating), EC 2.2.1.6, 4.1.3.18
   H(+) + 2 pyruvate ⇌ CO(2) + 2-acetyllactate  (intracellular)
   Genes: STM474_0122 or STM474_0123 or STM474_3969 or STM474_3970 or STM474_4079 or STM474_4080 or MetaCyc_GH9O_146_MONOMER or MetaCyc_GH9O_147_MONOMER or MetaCyc_GH9O_4707_MONOMER or MetaCyc_GH9O_4708_MONOMER or MetaCyc_GH9O_4836_MONOMER or MetaCyc_GH9O_4837_MONOMER

19. 2-Acetolactate methylmutase, EC 1.1.1.86, 5.4.99.3
   3-hydroxy-3-methyl-2-oxobutanoate ⇌ 2-acetyllactate  (intracellular)
   Genes: STM474_4087

20. R01652, EC 1.1.1.85
   H(+) + (2S)-2-isopropyl-3-oxosuccinate(2-) ⇌ CO(2) + 4-methyl-2-oxopentanoate  (intracellular)
   Genes: STM474_0118

21. L-Valine:NAD+ oxidoreductase(deaminating), EC 1.4.1.23, 1.4.1.9
   H(+) + NADH(2-) + NH4(+) + 3-methyl-2-oxobutanoate ⇌ L-valine zwitterion + H2O + NAD(+)  (intracellular)
   Genes: STM474_2428 or STM474_3837 or STM474_4081

22. L-Isoleucine:NAD+ oxidoreductase(deaminating), EC 1.4.1.9
   H2O + L-isoleucine zwitterion + NAD(+) ⇌ H(+) + NADH(2-) + NH4(+) + (S)-3-methyl-2-oxovalerate  (intracellular)
   Genes: STM474_4081

23. L-threonine ammonia-lyase (2-oxobutanoate-forming), EC 4.3.1.19
   NH4(+) + 2-oxobutanoate ⇌ L-threonine zwitterion  (intracellular)
   Genes: STM474_3398 or STM474_4083 or MetaCyc_GH9O_4037_MONOMER or MetaCyc_GH9O_4840_MONOMER

24. (R)-2-Methylmalate hydro-lyase, EC 4.2.1.35
   H2O + citraconate(2-) ⇌ D-citramalate(2-)  (intracellular)
   Genes: STM474_0116 or STM474_0117 or STM474_0345

Genes: STM474_3398, STM474_4083, MetaCyc_GH9O_4037_MONOMER, MetaCyc_GH9O_4840_MONOMER, STM474_4081, STM474_2428, STM474_3837, MetaCyc_GH9O_4838_MONOMER, STM474_0116, STM474_0117, STM474_0345, STM474_0118, STM474_4087, MetaCyc_GH9O_139_MONOMER, MetaCyc_GH9O_140_MONOMER, MetaCyc_GH9O_3264_MONOMER, STM474_0119, MetaCyc_GH9O_142_MONOMER, MetaCyc_GH9O_4544_MONOMER, STM474_3698, STM474_4082, MetaCyc_GH9O_4839_MONOMER, STM474_0122, STM474_0123, STM474_3969, STM474_3970, STM474_4079, STM474_4080, MetaCyc_GH9O_146_MONOMER, MetaCyc_GH9O_147_MONOMER, MetaCyc_GH9O_4707_MONOMER, MetaCyc_GH9O_4708_MONOMER, MetaCyc_GH9O_4836_MONOMER, MetaCyc_GH9O_4837_MONOMER

Subsystem: Valine, leucine and isoleucine biosynthesis